Threonine and Lysine Metabolism in an organism or community that the file does not name
Subsystem of Model Exported from COBRA Toolbox (Apolinario8/UC_projeto), a genome-scale metabolic model of an organism or community that the file does not name. It holds 6 reactions and 5 genes.
The model file names no subsystems; reactions are grouped by the subsystem or pathway that their identifiers have in BiGG, VMH, KEGG or MetaCyc, so a group may be only a fragment of its pathway.

- ATP + L-Homoserine → ADP + H+ + O-Phospho-L-homoserine in the chloroplast. homoserine kinase (EC 2.7.1.39), encoded by COBRAProtein354 [maker_Scaffold_188-snap-gene-0.55].
- H2O + O-Phospho-L-homoserine → Phosphate + L-Threonine in the chloroplast. threonine synthase (EC 4.2.3.1), encoded by COBRAProtein361 [maker_Scaffold_2324-augustus-gene-0.18].
- L-Threonine ⇌ Acetaldehyde + Glycine in the chloroplast. threonine aldolase (EC 4.1.2.48, 4.1.2.5), no gene assigned.
- L-Aspartate + ATP → 4-Phospho-L-aspartate + ADP in the chloroplast. aspartate kinase (EC 2.7.2.4), encoded by COBRAProtein364 [maker_Scaffold_2192-snap-gene-0.25].
- meso-2,6-Diaminoheptanedioate + H+ → CO2 + L-Lysine in the cytoplasm. diaminopimelate decarboxylase (EC 4.1.1.20), encoded by COBRAProtein426 [augustus_masked_Scaffold_522-abinit-gene-0.1].
- L-Aspartate 4-semialdehyde + Pyruvate → 2,3-Dihydrodipicolinate + H+ + 2 H2O in the cytoplasm. dihydrodipicolinate synthase, encoded by COBRAProtein428 [maker_Scaffold_672-snap-gene-0.12].

Genes: COBRAProtein354, COBRAProtein361, COBRAProtein364, COBRAProtein426, COBRAProtein428